One subsystem of 861450.3 (emmamglass/ProbioticsAndWomensHealth), a genome-scale metabolic model of Megasphaera geminata F0357: 13 reactions and 19 genes.
The model file names no subsystems; reactions are grouped by the subsystem or pathway that their identifiers have in BiGG, VMH, KEGG or MetaCyc, so a group may be only a fragment of its pathway.
Identifiers like cazo:G3A45_01270 are KEGG genes, often of other species, which seem to stand in for this genome's matching genes.

1. 2-Aminoadipic Aminotransferase, EC 2.6.1.39
   2-Oxoglutarate + L-2-Aminoadipate <=> 2-Oxoadipate + L-Glutamate  (cytosol)
   Genes: cazo:G3A45_01270 or sti:Sthe_2225 or meg:DKB62_10835 or mas:Mahau_2250

2. N-Succinyl-L-2,6-Diaminoheptanedioate:2-Oxoglutarate Amino-Transferase, EC 2.6.1.17
   N-Succinyl-L-2,6-diaminopimelate + 2-Oxoglutarate <=> N-Succinyl-L-2-amino-6-oxopimelate + L-Glutamate  (cytosol)
   Genes: labt:FIU93_17135 or meg:DKB62_05545

3. Acetyl-L,L-diaminopimelate aminotransferase, EC 2.6.1.-
   N-acetyl-LL-2,6-diaminopimelate + 2-Oxoglutarate <=> L-2-Acetamido-6-oxopimelate + L-Glutamate  (cytosol)
   Genes: sale:EPH95_01990

4. Acetyl-CoA:L-2,3,4,5-tetrahydrodipicolinate N2-acetyltransferase, EC 2.3.1.89
   H2O + Acetyl-CoA + tetrahydrodipicolinate <=> L-2-Acetamido-6-oxopimelate + CoA  (cytosol)

5. N6-Acetyl-LL-2,6-diaminoheptanedioate amidohydrolase, EC 3.5.1.47
   N-acetyl-LL-2,6-diaminopimelate + H2O <=> LL-2,6-Diaminopimelate + Acetate  (cytosol)
   Genes: lki:LKI_08855

6. Ll-Dap Aminotransferase, EC 2.6.1.83
   LL-2,6-Diaminopimelate + 2-Oxoglutarate => tetrahydrodipicolinate + H2O + L-Glutamate + H+  (cytosol)
   Genes: mhw:ACT01_03945

7. (S)-2,3,4,5-tetrahydropyridine-2,6-dicarboxylate:NAD(P)+ oxidoreductase, EC 1.3.1.26
   NAD + tetrahydrodipicolinate <=> Dihydrodipicolinate + NADH + H+  (cytosol)
   Genes: med:MELS_1017

8. (S)-2,3,4,5-tetrahydropyridine-2,6-dicarboxylate:NAD(P)+ oxidoreductase, EC 1.3.1.26
   NADP + tetrahydrodipicolinate <=> NADPH + H+ + Dihydrodipicolinate  (cytosol)
   Genes: med:MELS_1017

9. DAPE, EC 5.1.1.7
   LL-2,6-Diaminopimelate <=> meso-2,6-Diaminopimelate  (cytosol)
   Genes: meg:DKB62_06545

10. DAP-decarboxylase, EC 4.1.1.20
   meso-2,6-Diaminopimelate + H+ => L-Lysine + CO2  (cytosol)
   Genes: asu:Asuc_0188 or meg:DKB62_03280

11. Udp-N-Acetylmuramoyl-L-Alanyl-D-Glutamate:(L)-Meso-2,6-Diaminoheptanedioate Gamma-Ligase (Adp-Forming), EC 6.3.2.13
   ATP + meso-2,6-Diaminopimelate + UDP-N-acetylmuramoyl-L-alanyl-D-glutamate => UDP-N-acetylmuramoyl-L-alanyl-D-gamma-glutamyl-meso-2-6-diaminopimelate + ADP + Phosphate + H+  (cytosol)
   Genes: meg:DKB62_02500 or med:MELS_1163

12. UDP-N-acetylmuramoyl-L-alanyl-D-glutamyl-meso-2,6-diaminopimeloyl-D-alanyl-D-alanine synthetase, EC 6.3.2.10, 6.3.2.15
   ATP + Ala-Ala + UDP-N-acetylmuramoyl-L-alanyl-D-gamma-glutamyl-meso-2-6-diaminopimelate <=> UDP-N-acetylmuramoyl-L-alanyl-D-glutamyl-6-carboxy-L-lysyl-D-alanyl- D-alanine + ADP + Phosphate + H+  (cytosol)
   Genes: hmo:HM1_1592 or slac:SKTS_14590 or mhw:ACT01_00365

13. meso-2,6-diaminoheptanedioate:NADP+ oxidoreductase (deaminating), EC 1.4.1.16
   H2O + NADP + meso-2,6-Diaminopimelate <=> L-2-Amino-6-oxopimelate + NADPH + NH3 + H+  (cytosol)
   Genes: vdn:NCTC11831_00315

Genes: cazo:G3A45_01270, sti:Sthe_2225, meg:DKB62_10835, mas:Mahau_2250, asu:Asuc_0188, meg:DKB62_03280, labt:FIU93_17135, meg:DKB62_05545, meg:DKB62_02500, med:MELS_1163, hmo:HM1_1592, slac:SKTS_14590, mhw:ACT01_00365, mhw:ACT01_03945, sale:EPH95_01990, meg:DKB62_06545, lki:LKI_08855, vdn:NCTC11831_00315, med:MELS_1017

Subsystem: Lysine biosynthesis